Eggerthella_lenta_DSM11767 (turnbaughlab/2022_Elenta_metabolicReconstructions): Unassigned
Organism: Eggerthella lenta
5 reactions and 8 genes.

1. Propanoate:CoA ligase (AMP-forming) irreversible (r0318i)
   ATP + proton + propionate -> Propinol adenylate + Diphosphate  (cytosol)
   Genes: Eggerthella_lenta_DSM11767.CDS.1366_CDS or Eggerthella_lenta_DSM11767.CDS.1366 or Eggerthella_lenta_DSM11767.CDS.2597 or Eggerthella_lenta_DSM11767.CDS.2597_CDS

2. Propinol Adenylate:Coa Ligase (AMP-Forming) Ec:6.2.1.17 Ec:6.2.1.1 (r0220)
   Propinol adenylate + Coenzyme A <-> AMP + proton + Propanoyl-CoA  (cytosol)
   Genes: Eggerthella_lenta_DSM11767.CDS.1366_CDS or Eggerthella_lenta_DSM11767.CDS.2597 or Eggerthella_lenta_DSM11767.CDS.2597_CDS or Eggerthella_lenta_DSM11767.CDS.1366

3. ATP:(R)-Glycerate 3-Phosphotransferase Ec:2.7.1.31 (r0339)
   ATP + D-glycerate -> 3-Phospho-D-glycerate + ADP + proton  (cytosol)
   Genes: Eggerthella_lenta_DSM11767.CDS.2378_CDS or Eggerthella_lenta_DSM11767.CDS.2378

4. Isocitrate:NADP+ Oxidoreductase (Decarboxylating) Ec:1.1.1.42 (r0422)
   Isocitrate + Nicotinamide adenine dinucleotide phosphate <-> oxalatosuccinate(3-) + proton + Nicotinamide adenine dinucleotide phosphate - reduced  (cytosol)
   Genes: Eggerthella_lenta_DSM11767.CDS.156 or Eggerthella_lenta_DSM11767.CDS.156_CDS

5. Oxalosuccinate:NADP+ Oxidoreductase (Decarboxylating) Ec:1.1.1.42 (r0082)
   oxalatosuccinate(3-) + proton -> 2-Oxoglutarate + carbon dioxide  (cytosol)
   Genes: Eggerthella_lenta_DSM11767.CDS.156 or Eggerthella_lenta_DSM11767.CDS.156_CDS

Genes: Eggerthella_lenta_DSM11767.CDS.156, Eggerthella_lenta_DSM11767.CDS.156_CDS, Eggerthella_lenta_DSM11767.CDS.1366_CDS, Eggerthella_lenta_DSM11767.CDS.2597, Eggerthella_lenta_DSM11767.CDS.2597_CDS, Eggerthella_lenta_DSM11767.CDS.1366, Eggerthella_lenta_DSM11767.CDS.2378_CDS, Eggerthella_lenta_DSM11767.CDS.2378